Cardiolipin Biosynthesis CL(10:0/10:0/16:0/16:0) (SMP0175456)

Organism: Homo sapiens
Category: Metabolite Pathway / Metabolic

Reactions among these elements:
1. Dihydroxyacetone phosphate + NADH => Glycerol 3-phosphate + NAD; catalyst: Glycerol-3-phosphate dehydrogenase [NAD(+)], cytoplasmic (GPD1)
2. Decanoyl-CoA + Glycerol 3-phosphate => Coenzyme A + LysoPA(10:0/0:0); catalyst: Glycerol-3-phosphate acyltransferase (GPAM), glycerol-3-phosphate acyltransferase
3. LysoPA(10:0/0:0) + Decanoyl-CoA => Coenzyme A + PA(10:0/10:0); catalyst: 1-Acyl-sn-glycerol-3-phosphate acyltransferase epsilon

Proteins:
Glycerol-3-phosphate dehydrogenase [NAD(+)], cytoplasmic (GPD1, P21695); 1-Acyl-sn-glycerol-3-phosphate acyltransferase epsilon (AGPAT5, Q9NUQ2); Phosphatidate cytidylyltransferase 2 (CDS2, O95674); CDP-diacylglycerol--glycerol-3-phosphate 3-phosphatidyltransferase, mitochondrial (PGS1, Q32NB8); Phosphatidylglycerophosphatase and protein-tyrosine phosphatase 1 (PTPMT1, Q8WUK0); Cardiolipin synthase (CRLS1, Q9UJA2); Glycerol-3-phosphate acyltransferase

Genes in the diagram:
GPAM

Metabolites:
CDP-DG(10:0/10:0); CDP-DG(16:0/16:0); Coenzyme A; Cytidine monophosphate; Cytidine triphosphate; Decanoyl-CoA; Dihydroxyacetone phosphate; Glycerol 3-phosphate; Hydrogen Ion; LysoPA(10:0/0:0); NAD; NADH; PA(10:0/10:0); PG(16:0/16:0); PGP(10:0/10:0); Phosphate; Pyrophosphate; Water

Summary:
Cardiolipin (CL) is an important component of the inner mitochondrial membrane where it constitutes about 20% of the total lipid composition. It is essential for the optimal function of numerous enzymes that are involved in mitochondrial energy metabolism (Wikipedia). Cardiolipin biosynthesis occurs mainly in the mitochondria, but there also exists an alternative synthesis route for CDP-diacylglycerol that takes place in the endoplasmic reticulum. This second route may supplement this pathway. All membrane-localized enzymes are coloured dark green in the image. First, dihydroxyacetone phosphate (or glycerone phosphate) from glycolysis is used by the cytosolic enzyme glycerol-3-phosphate dehydrogenase [NAD(+)] to synthesize sn-glycerol 3-phosphate. Second, the mitochondrial outer membrane enzyme glycerol-3-phosphate acyltransferase esterifies an acyl-group to the sn-1 position of sn-glycerol 3-phosphate to form 1-acyl-sn-glycerol 3-phosphate (lysophosphatidic acid or LPA). Third, the enzyme 1-acyl-sn-glycerol-3-phosphate acyltransferase converts LPA into phosphatidic acid (PA or 1,2-diacyl-sn-glycerol 3-phosphate) by esterifying an acyl-group to the sn-2 position of the glycerol backbone. PA is then transferred to the inner mitochondrial membrane to continue cardiolipin synthesis. Fourth, magnesium-dependent phosphatidate cytidylyltransferase catalyzes the conversion of PA into CDP-diacylglycerol. Fifth, CDP-diacylglycerol--glycerol-3-phosphate 3-phosphatidyltransferase synthesizes phosphatidylglycerophosphate (PGP). Sixth, phosphatidylglycerophosphatase and protein-tyrosine phosphatase dephosphorylates PGP to form phosphatidylglycerol (PG). Last, cardiolipin synthase catalyzes the synthesis of cardiolipin by transferring a phosphatidyl group from a second CDP-diacylglycerol to PG. It requires a divalent metal cation cofactor.

References:
PMID 16678169, PMID 21173190, PMID 22409430, PMID 18238778, PMID 16460752, PMID 24549054, PMID 7772607, PMID 14702039, PMID 17974005